One subsystem of HB (cumbof/muODE), a genome-scale metabolic model of an organism or community that the file does not name: 4 reactions and 3 genes.

reaction | equation | compartment | EC | gene rule | PMID
L-Glutamine amidohydrolase | H2O + L-Glutamine => L-Glutamate + NH3 | cytosol | 3.5.1.38, 3.5.1.2 | DS996842_1_276 or DS996844_1_86 | -
L-Asparagine amidohydrolase | H2O + L-Asparagine => NH3 + L-Aspartate | cytosol | 3.5.1.38, 3.5.1.2 | DS996842_1_276 or DS996844_1_86 | -
L-Aspartate ammonia-lyase | L-Aspartate => NH3 + Fumarate | cytosol | 4.3.1.1 | DS996839_1_83 or DS996842_1_276 or DS996844_1_86 | -
D-Glutamine amidohydrolase | H2O + D-Glutamine => NH3 + D-Glutamate | cytosol | 3.5.1.38, 3.5.1.2 | DS996842_1_276 or DS996844_1_86 | -

Genes: DS996842_1_276, DS996844_1_86, DS996839_1_83

Subsystem: L-asparagine degradation I